# Nicotinate and nicotinamide metabolism - Brucella canis SVA13
KEGG pathway bcas00760
Organism: Brucella canis SVA13 (Prokaryotes > Bacteria > Alphaproteobacteria > Brucella)
Genes are placed on KEGG's reference pathway by orthology. The organism may not use every step.
Class: Metabolism > Metabolism of cofactors and vitamins

Reactions
Nicotinate D-ribonucleotide <=> Deamino-NAD+. ATP + Nicotinate D-ribonucleotide <=> Diphosphate + Deamino-NAD+ (R03005, EC 2.7.7.18). Catalysed by nicotinate-nucleotide adenylyltransferase: DA85_08830.
Deamino-NAD+ => NAD+. ATP + Deamino-NAD+ + Ammonia <=> AMP + Diphosphate + NAD+ (R00189, EC 6.3.1.5). Catalysed by NAD+ synthase: DA85_04840.
Succinate semialdehyde => Succinate. Succinate semialdehyde + NAD+ + H2O <=> Succinate + NADH + H+ (R00713, EC 1.2.1.16). Catalysed by succinate-semialdehyde dehydrogenase / glutarate-semialdehyde dehydrogenase: gabD (DA85_07915), DA85_15640, DA85_12390.
Succinate semialdehyde => Succinate. Succinate semialdehyde + NADP+ + H2O <=> Succinate + NADPH + H+ (R00714, EC 1.2.1.16, 1.2.1.79). Catalysed by succinate-semialdehyde dehydrogenase / glutarate-semialdehyde dehydrogenase: gabD, DA85_15640, DA85_12390.
Nicotinate D-ribonucleotide <=> Nicotinate. Nicotinate D-ribonucleotide + Diphosphate + ADP + Orthophosphate <=> Nicotinate + 5-Phospho-alpha-D-ribose 1-diphosphate + ATP + H2O + H+ (R01724, EC 6.3.4.21). Catalysed by nicotinate phosphoribosyltransferase: DA85_00555.
Nicotinate D-ribonucleotide => Nicotinate D-ribonucleoside. Nicotinate D-ribonucleotide + H2O <=> Nicotinate D-ribonucleoside + Orthophosphate (R03346, EC 3.1.3.5). Catalysed by 5'/3'-nucleotidase: DA85_04215.
Deamino-NAD+ => Nicotinate D-ribonucleotide. Deamino-NAD+ + H2O <=> AMP + Nicotinate D-ribonucleotide (R03004, EC 3.6.1.22, 3.6.1.9). Catalysed by NAD+ diphosphatase: DA85_00180; nucleoside triphosphate diphosphatase: DA85_05090.
Nicotinamide => Nicotinate. Nicotinamide + H2O <=> Nicotinate + Ammonia (R01268, EC 3.5.1.19). Catalysed by nicotinamidase/pyrazinamidase: DA85_07015.
NAD+ => Nicotinamide D-ribonucleotide. NAD+ + H2O <=> AMP + Nicotinamide D-ribonucleotide (R00103, EC 3.6.1.22, 3.6.1.9). Catalysed by NAD+ diphosphatase: DA85_00180; nucleoside triphosphate diphosphatase: DA85_05090.
Nicotinamide D-ribonucleotide <=> NAD+. ATP + Nicotinamide D-ribonucleotide <=> Diphosphate + NAD+ (R00137, EC 2.7.7.18). Catalysed by nicotinate-nucleotide adenylyltransferase: DA85_08830.
NAD+ => NADP+. ATP + NAD+ <=> ADP + NADP+ (R00104, EC 2.7.1.23). Catalysed by NAD+ kinase: DA85_04465.
NAD+ <=> NADP+. NADPH + NAD+ + H+ <=> NADP+ + NADH + H+ (R13176, EC 7.1.1.1). Catalysed by proton-translocating NAD(P)+ transhydrogenase subunit alpha: DA85_15140, DA85_15145; proton-translocating NAD(P)+ transhydrogenase subunit beta: DA85_15135.
Nicotinamide D-ribonucleotide => Nicotinate D-ribonucleotide. Nicotinamide D-ribonucleotide + H2O <=> Nicotinate D-ribonucleotide + Ammonia (R02322, EC 3.5.1.42). Catalysed by nicotinamide-nucleotide amidase: DA85_05365.
Nicotinamide D-ribonucleotide => Nicotinamide-beta-riboside. Nicotinamide D-ribonucleotide + H2O <=> Nicotinamide-beta-riboside + Orthophosphate (R02323, EC 3.1.3.5). Catalysed by 5'/3'-nucleotidase: DA85_04215.
